De Novo Triacylglycerol Biosynthesis TG(22:5(7Z,10Z,13Z,16Z,19Z)/24:1(15Z)/22:6(4Z,7Z,10Z,13Z,16Z,19Z)) (SMP0026108, PW026983)

Organism: Homo sapiens
Category: Metabolic

Description
A triglyceride (TG, triacylglycerol, TAG, or triacylglyceride) is an ester derived from glycerol and three fatty acids. Triglycerides are the main constituents of body fat in humans and other animals, as well as vegetable fat. They are also present in the blood to enable the bidirectional transference of adipose fat and blood glucose from the liver, and are a major component of human skin oils. (Wikipedia) De novo biosynthesis of triglycerides is also known as the phosphatidic acid pathway, and it is mainly associated with the liver and adipose tissue. All membrane-localized enzymes are coloured dark green in the image. First, dihydroxyacetone phosphate (or glycerone phosphate) from glycolysis is used by the cytosolic enzyme glycerol-3-phosphate dehydrogenase [NAD(+)] to synthesize sn-glycerol 3-phosphate. Second, the mitochondrial outer membrane enzyme glycerol-3-phosphate acyltransferase esterifies an acyl-group to the sn-1 position of sn-glycerol 3-phosphate to form 1-acyl-sn-glycerol 3-phosphate (lysophosphatidic acid or LPA). The next three steps are localized to the endoplasmic reticulum membrane. The enzyme 1-acyl-sn-glycerol-3-phosphate acyltransferase converts LPA into phosphatidic acid (1,2-diacyl-sn-glycerol 3-phosphate) by esterifying an acyl-group to the sn-2 position of the glycerol backbone. Next, magnesium-dependent phosphatidate phosphatase catalyzes the conversion of phosphatidic acid into diacylglycerol. Last, the enzyme diacylglycerol O-acyltransferase synthesizes triacylglycerol from diacylglycerol and a fatty acyl-CoA.

Reactions
1. NADH + Dihydroxyacetone phosphate + Hydrogen Ion => NAD + Glycerol 3-phosphate; catalyst: Glycerol-3-phosphate dehydrogenase [NAD(+)], cytoplasmic (GPD1)
2. Clupanodonoyl-CoA + Glycerol 3-phosphate => Coenzyme A + LPA(22:5(7Z,10Z,13Z,16Z,19Z)/0:0); catalyst: Glycerol-3-phosphate acyltransferase 1, mitochondrial (GPAM)
3. Nervonoyl-CoA + LPA(22:5(7Z,10Z,13Z,16Z,19Z)/0:0) => Coenzyme A + PA(22:5(7Z,10Z,13Z,16Z,19Z)/24:1(15Z)); catalyst: 1-acyl-sn-glycerol-3-phosphate acyltransferase alpha (AGPAT1)
4. Water + PA(22:5(7Z,10Z,13Z,16Z,19Z)/24:1(15Z)) => Phosphate + DG(22:5(7Z,10Z,13Z,16Z,19Z)/24:1(15Z)/0:0); catalyst: Phosphatidate phosphatase LPIN1 (LPIN1)
5. Docosahexaenoyl-CoA + DG(22:5(7Z,10Z,13Z,16Z,19Z)/24:1(15Z)/0:0) => Coenzyme A + TG(22:5(7Z,10Z,13Z,16Z,19Z)/24:1(15Z)/22:6(4Z,7Z,10Z,13Z,16Z,19Z)); catalyst: Diacylglycerol O-acyltransferase 1 (DGAT1)

Linked pathways
Glycolysis via Dihydroxyacetone phosphate

Proteins
Glycerol-3-phosphate acyltransferase 1, mitochondrial (GPAM, Q9HCL2); Glycerol-3-phosphate dehydrogenase [NAD(+)], cytoplasmic (GPD1, P21695); 1-acyl-sn-glycerol-3-phosphate acyltransferase alpha (AGPAT1, Q99943); Diacylglycerol O-acyltransferase 1 (DGAT1, O75907); Phosphatidate phosphatase LPIN1 (LPIN1, Q14693)

Metabolites
Clupanodonoyl-CoA; Coenzyme A; DG(22:5(7Z,10Z,13Z,16Z,19Z)/24:1(15Z)/0:0); Dihydroxyacetone phosphate; Docosahexaenoyl-CoA; Glycerol 3-phosphate; Hydrogen Ion; LPA(22:5(7Z,10Z,13Z,16Z,19Z)/0:0); NAD; NADH; Nervonoyl-CoA; PA(22:5(7Z,10Z,13Z,16Z,19Z)/24:1(15Z)); Phosphate; TG(22:5(7Z,10Z,13Z,16Z,19Z)/24:1(15Z)/22:6(4Z,7Z,10Z,13Z,16Z,19Z)); Water

References
PMID 18238778, PMID 21873652, PMID 16214399, PMID 8944226, PMID 24549054, PMID 7772607, PMID 14702039, PMID 17974005